BiGGr 562_61704, a genome-scale metabolic model of Escherichia coli (genome 562.61704): subsystems with one or two reactions
The model file names no subsystems; reactions are grouped by the subsystem or pathway that their identifiers have in BiGG, VMH, KEGG or MetaCyc, so a group may be only a fragment of its pathway.

1. inorganic diphosphatase
   H2O + diphosphate(3-) → hydron + 2 phosphate  (cytosol)
   Genes: DLCMBDNF_01102 or DLCMBDNF_01318 or DLCMBDNF_04285
Subsystem: Inorganic polyphosphates metabolism

1. malate dehydrogenase, EC 1.1.1.299, 1.1.1.37
   (S)-malate(2-) + NAD(1-) ⇌ hydron + NADH(2-) + oxaloacetate(2-)  (cytosol)
   Genes: DLCMBDNF_00527
Subsystem: Vitamins & Cofactor Biosynthesis

1. NAD diphosphatase, EC 3.6.1.22, 3.6.1.9
   H2O + NAD(1-) → adenosine 5'-monophosphate(2-) + 2 hydron + NMN(-)  (cytosol)
   Genes: DLCMBDNF_04595 or DLCMBDNF_01404
Subsystem: Nicotinate and nicotinamide metabolism

1. UDP-N-acetylglucosamine 1-carboxyvinyltransferase
   phosphonatoenolpyruvate + UDP-N-acetyl-alpha-D-glucosamine(2-) → phosphate + UDP-N-acetyl-3-O-(1-carboxylatovinyl)-alpha-D-glucosamine(3-)  (cytosol)
   Genes: DLCMBDNF_00571
Subsystem: Cell Wall/Membrane/Envelope Metabolism

1. 6-hydroxymethyl-dihydropterin pyrophosphokinase
   2-amino-6-(hydroxymethyl)-7,8-dihydropteridin-4-ol + ATP(4-) → (2-amino-4-hydroxy-7,8-dihydropteridin-6-yl)methyl diphosphate(3-) + adenosine 5'-monophosphate(2-) + hydron  (cytosol)
   Genes: DLCMBDNF_03929
Subsystem: Folate biosynthesis

1. uricase, EC 1.7.3.3
   2 H2O + dioxygen + 7H-purine-2,6,8-triol → 1-(5-hydroxy-2-oxo-2,3-dihydroimidazol-4-yl)urea + CO2 + hydrogen peroxide  (cytosol)
Subsystem: Nucleotides and nucleic acids

1. Phosphofructokinase
   ATP(4-) + D-tagatopyranose 1-phosphate(2-) → ADP(3-) + hydron + D-tagatofuranose 1,6-bisphosphate(4-)  (cytosol)
   Genes: DLCMBDNF_04680
Subsystem: Carbohydrate Metabolism

1. aspartate carbamoyltransferase, EC 2.1.3.2
   L-aspartate(1-) + carbamoyl phosphate(2-) → N-carbamoyl-L-aspartate(2-) + hydron + phosphate  (cytosol)
   Genes: (DLCMBDNF_04267 and DLCMBDNF_04266) or DLCMBDNF_04266
Subsystem: Pyrimidine metabolism

1. threonine synthase
   H2O + O-phosphonato-L-homoserine(2-) → phosphate + L-threonine zwitterion  (cytosol)
   Genes: DLCMBDNF_04061
2. histidinol-phosphatase
   H2O + L-histidinol phosphate(1-) → L-histidinol(1+) + phosphate  (cytosol)
   Genes: DLCMBDNF_01866
Subsystem: Amino Acid Metabolism

1. betaine-aldehyde dehydrogenase, EC 1.2.1.8
   betaine aldehyde + H2O + NAD(1-) → glycine betaine + 2 hydron + NADH(2-)  (cytosol)
   Genes: DLCMBDNF_03736
Subsystem: Glycine, serine and threonine metabolism

1. betaine-aldehyde dehydrogenase, EC 1.2.1.8
   betaine aldehyde + H2O + NADP(3-) → glycine betaine + 2 hydron + NADPH(4-)  (cytosol)
   Genes: DLCMBDNF_03736
Subsystem: Alternate Carbon and Nitrogen source, Amines and Polyamines Metabolism

1. a-galactosidase (melibiose), EC 3.2.1.20, 3.2.1.22
   H2O + melibiose → alpha-D-galactose + D-glucopyranose  (cytosol)
   Genes: DLCMBDNF_04459
Subsystem: Galactose metabolism

1. phosphoribosyl-AMP cyclohydrolase, EC 3.5.4.19
   H2O + 1-(5-phosphonato-beta-D-ribosyl)-5'-AMP(4-) → 1-(5-phospho-beta-D-ribosyl)-5-[(5-phospho-beta-D-ribosylamino)methylideneamino]imidazole-4-carboxamide(4-)  (cytosol)
   Genes: DLCMBDNF_01862
Subsystem: Amino acids and related molecules

1. catalase, EC 1.11.1.21, 1.11.1.6
   2 hydrogen peroxide → 2 H2O + dioxygen  (cytosol)
   Genes: DLCMBDNF_02295 or DLCMBDNF_04650
Subsystem: ROS Detoxification

1. choline dehydrogenase, EC 1.1.1, 1.1.1.1
   choline + NAD(1-) → betaine aldehyde + hydron + NADH(2-)  (cytosol)
   Genes: DLCMBDNF_03737
Subsystem: Other Amino Acid Metabolism

1. gluconokinase, EC 2.7.1.12
   ATP(4-) + D-gluconate → 6-phosphonatooxy-D-gluconate + ADP(3-) + hydron  (cytosol)
   Genes: DLCMBDNF_00337
2. tartronate semialdehyde reductase, EC 1.1.1, 1.1.1.60
   2-hydroxy-3-oxopropanoate + hydron + NADH(2-) ⇌ D-glycerate + NAD(1-)  (cytosol)
   Genes: DLCMBDNF_03540 or DLCMBDNF_00638
Subsystem: Carbohydrates and related molecules

1. Trans-aconitate methyltransferase, EC 2.1.1.144
   trans-aconitate(3-) + (S)-S-adenosyl-L-methionine → (2E)-3-(methoxycarbonyl)pent-2-enedioate(2-) + S-adenosyl-L-homocysteine zwitterion  (cytosol)
   Genes: DLCMBDNF_02540
2. aconitate isomerase (spontaneous), EC 5.3.3.7
   trans-aconitate(3-) ⇌ cis-aconitate(3-)  (cytosol)
   Genes: none (spontaneous)
Subsystem: Alternate Carbon

1. ATP maintenance requirement, EC 3.6.1.15, 3.6.1.3, 3.6.1.5
   ATP(4-) + H2O → ADP(3-) + hydron + phosphate  (cytosol)
Subsystem: Biomass and maintenance functions

1. 3-oxoadipyl-CoA thiolase, EC 2.3.1.16, 2.3.1.174
   coenzyme A(4-) + 3-oxoadipyl-CoA(5-) → acetyl-CoA(4-) + succinyl-CoA(5-)  (cytosol)
   Genes: DLCMBDNF_02664
Subsystem: Benzoate degradation

1. glutathione peridoxase, EC 1.11.1.9
   2 glutathionate(1-) + hydrogen peroxide → glutathione disulfide(2-) + 2 H2O  (cytosol)
   Genes: DLCMBDNF_02318
Subsystem: Glutathione metabolism

1. Pyridoxine:NADP+4-oxidoreductase, EC 1.1.1.65
   NADP(3-) + pyridoxine → hydron + NADPH(4-) + pyridoxal  (cytosol)
   Genes: DLCMBDNF_02660
Subsystem: Vitamin B6 metabolism